The Consensus Genome-Scale Metabolic Model of Yeast (SysBioChalmers/workshops), a genome-scale metabolic model of Saccharomyces cerevisiae S288C: subsystems with one or two reactions

Cell cycle - yeast
1. acid phosphatase (secreted) (r_0116), EC 3.1.3.2
   FMN + H2O → phosphate + riboflavin  (extracellular)
   Genes: PHO5 [YBR093C] or PHO11 [YAR071W] or PHO3 [YBR092C] or PHO12 [YHR215W]

Atrazine degradation
1. urea carboxylase (r_1075), EC 3.5.1.54, 6.3.4.6
   ATP + bicarbonate + urea → ADP + H+ + phosphate + urea-1-carboxylic acid  (cytoplasm)
   Genes: DUR12 [YBR208C]
2. allophanate hydrolase (r_0191), EC 3.5.1.54, 6.3.4.6
   3 H+ + H2O + urea-1-carboxylic acid → 2 ammonium + 2 carbon dioxide  (cytoplasm)
   Genes: DUR12 [YBR208C]

Various types of N-glycan biosynthesis
1. alpha 1,2-mannosyltransferase (r_0192), EC 2.4.1.-
   beta-D-mannosyldiacetylchitobiosyldiphosphodolichol + GDP-alpha-D-mannose → alpha-D-mannosyl-beta-D-mannosyldiacetylchitobiosyldiphosphodolichol + GDP + H+  (Golgi)
   Genes: KTR4 [YBR199W] or KTR3 [YBR205W] or KRE2 [YDR483W] or YUR1 [YJL139C] or KTR2 [YKR061W] or KTR5 [YNL029C] or KTR1 [YOR099W] or KTR6 [YPL053C]
2. beta-1,4 mannosyltransferase (r_0228), EC 2.4.1.142
   GDP-alpha-D-mannose + N,N'-diacetylchitobiosyldiphosphodolichol → beta-D-mannosyldiacetylchitobiosyldiphosphodolichol + GDP  (cytoplasm)
   Genes: ALG1 [YBR110W]

Other types of O-glycan biosynthesis
1. alpha 1,2-mannosyltransferase (r_0192), EC 2.4.1.-
   beta-D-mannosyldiacetylchitobiosyldiphosphodolichol + GDP-alpha-D-mannose → alpha-D-mannosyl-beta-D-mannosyldiacetylchitobiosyldiphosphodolichol + GDP + H+  (Golgi)
   Genes: KTR4 [YBR199W] or KTR3 [YBR205W] or KRE2 [YDR483W] or YUR1 [YJL139C] or KTR2 [YKR061W] or KTR5 [YNL029C] or KTR1 [YOR099W] or KTR6 [YPL053C]
2. dolichyl-phosphate-mannose--protein mannosyltransferase (r_0362), EC 2.4.1.109
   dolichyl D-mannosyl phosphate → dolichyl phosphate + H+ + mannan  (endoplasmic reticulum)
   Genes: (PMT2 [YAL023C] and PMT1 [YDL095W]) or PMT5 [YDL093W] or PMT4 [YJR143C] or PMT3 [YOR321W]

Mannose type O-glycan biosynthesis
1. dolichyl-phosphate-mannose--protein mannosyltransferase (r_0362), EC 2.4.1.109
   dolichyl D-mannosyl phosphate → dolichyl phosphate + H+ + mannan  (endoplasmic reticulum)
   Genes: (PMT2 [YAL023C] and PMT1 [YDL095W]) or PMT5 [YDL093W] or PMT4 [YJR143C] or PMT3 [YOR321W]

Carbapenem biosynthesis
1. glutamate 5-kinase (r_0468), EC 2.7.2.11
   ATP + L-glutamate → ADP + L-gamma-glutamyl phosphate  (cytoplasm)
   Genes: PRO1 [YDR300C]
2. glutamate-5-semialdehyde dehydrogenase (r_0473), EC 1.2.1.41
   H+ + L-gamma-glutamyl phosphate + NADPH → L-glutamic 5-semialdehyde + NADP(+) + phosphate  (cytoplasm)
   Genes: PRO2 [YOR323C]

Sulfur relay system
1. hydrogen peroxide reductase (thioredoxin) (r_0552), EC 1.11.1.15
   hydrogen peroxide + TRX1 → 2 H2O + TRX1 disulphide  (peroxisome)
   Genes: (TRX2 [YGR209C] and AHP1 [YLR109W]) or (TRX1 [YLR043C] and AHP1 [YLR109W])